Lactobacillus rhamnosus strain HCT70 (Tjmoutinho/Lactobacillus): Streptomycin biosynthesis
Organism: Lacticaseibacillus rhamnosus
8 reactions and 13 genes.
The model file names no subsystems; reactions are grouped by the subsystem or pathway that their identifiers have in BiGG, VMH, KEGG or MetaCyc, so a group may be only a fragment of its pathway.

reaction | equation | compartment | EC | gene rule | PMID
rxn01675_c: dTTP:alpha-D-glucose-1-phosphate thymidylyltransferase | Glucose-1-phosphate + TTP <=> PPi + dTDPglucose | cytosol | 2.7.7.24 | 47715_._207_._peg_._136 or 47715_._207_._peg_._2558 or 47715_._207_._peg_._3086 or 47715_._207_._peg_._595 | -
rxn01997_c: dTDPglucose 4,6-hydro-lyase | dTDPglucose => H2O + dTDP-4-oxo-6-deoxy-D-glucose | cytosol | 4.2.1.46 | 47715_._207_._peg_._138 or 47715_._207_._peg_._2560 | -
rxn02000_c: dTDP-4-dehydro-6-deoxy-D-glucose 3,5-epimerase | dTDP-4-oxo-6-deoxy-D-glucose <=> dTDP-4-oxo-L-rhamnose | cytosol | 5.1.3.13 | 47715_._207_._peg_._137 or 47715_._207_._peg_._2559 | -
rxn02003_c: dTDP-6-deoxy-L-mannose:NADP+ 4-oxidoreductase | NADP + dTDP-rhamnose <=> NADPH + H+ + dTDP-4-oxo-L-rhamnose | cytosol | 1.1.1.133 | 47715_._207_._peg_._139 or 47715_._207_._peg_._139 | -
rxn00883_c: 1D-myo-Inositol 3-phosphate phosphohydrolase | H2O + Inositol 3-phosphate => Phosphate + L-Inositol | cytosol | 3.1.3.25 | 47715_._207_._peg_._451 | -
rxn00879_c: myo-Inositol:NAD+ 2-oxidoreductase | NAD + L-Inositol <=> NADH + H+ + 2-Inosose | cytosol | 1.1.1.18 | 47715_._207_._peg_._1429 | -
rxn01593_c: ATP:streptomycin 6-phosphotransferase | ATP + Streptomycin <=> ADP + Streptomycin 6-phosphate | cytosol | 2.7.1.72 | 47715_._207_._peg_._1753 | -
rxn00216_c: ATP:D-glucose 6-phosphotransferase | ATP + D-Glucose <=> ADP + H+ + D-glucose-6-phosphate | cytosol | 2.7.1.1, 2.7.1.2 | 47715_._207_._peg_._1488 | -